Galactose metabolism in Saccharomyces cerevisiae S288C
Subsystem of Model Exported from COBRA Toolbox (hongzhonglu/yeast_GEM_multi_omics_analysis), a genome-scale metabolic model of Saccharomyces cerevisiae S288C. It holds 5 reactions and 2 genes.

- D-glucose 1-phosphate + H+ + UTP <-> diphosphate + UDP-D-glucose in the cytoplasm. UTP-glucose-1-phosphate uridylyltransferase, encoded by YHL012W or UGP1 [YKL035W]. MetaNetX ID curated (PR #220)
- ATP + D-tagatose -> ADP + H+ + D-tagatofuranose 6-phosphate in the cytoplasm. ATP:D-tagatose 6-phosphotransferase, no gene assigned.
- D-tagatofuranose 6-phosphate <-> D-fructose 6-phosphate in the cytoplasm. D-tagatose 6-phosphate 4-epimerase, no gene assigned. added after the Biolog update (PR #149); D-tagatose_C Source
- H2O + stachyose -> D-galactose + raffinose in the cytoplasm. a-galactosidase (stachyose), no gene assigned. metabolites observed in metabolomics data (PR #156)
- sucrose + stachyose -> 2 raffinose in the cytoplasm. stachyose synthase, no gene assigned. metabolites observed in metabolomics data (PR #156)